Pentose and glucuronate interconversions in an organism or community that the file does not name
Subsystem of MEint11576 (celawson87/reverseEcology), a genome-scale metabolic model of an organism or community that the file does not name. It holds 3 reactions and 3 genes.
The model file names no subsystems; reactions are grouped by the subsystem or pathway that their identifiers have in BiGG, VMH, KEGG or MetaCyc, so a group may be only a fragment of its pathway.

1. D-Xylose ketol-isomerase, EC 5.3.1.5
   Xylose <=> D-Lyxulose  (cytosol)
   Genes: MEint11576_CDS_1961

2. ATP:D-xylulose 5-phosphotransferase, EC 2.7.1.17
   ATP + D-Lyxulose <=> ADP + D-Xylulose5-phosphate  (cytosol)
   Genes: MEint11576_CDS_1580

3. UTP:alpha-D-glucose-1-phosphate uridylyltransferase, EC 2.7.7.9
   UTP + Glucose-1-phosphate <=> PPi + UDP-glucose  (cytosol)
   Genes: MEint11576_CDS_2378

Genes: MEint11576_CDS_1580, MEint11576_CDS_1961, MEint11576_CDS_2378